One subsystem of HOT1A3_4OrMore_gapfill_model_SEED_model (wosnat/HOT1A3-model), a genome-scale metabolic model of an organism or community that the file does not name: 6 reactions and 7 genes.
The model file names no subsystems; reactions are grouped by the subsystem or pathway that their identifiers have in BiGG, VMH, KEGG or MetaCyc, so a group may be only a fragment of its pathway.

- O2 + L-Phenylalanine + Tetrahydrobiopterin -> H2O + L-Tyrosine + Dihydrobiopterin in the cytosol_0. L Phenylalanine tetrahydrobiopterin oxygen oxidoreductase 4 hydroxylating (EC 1.14.16.1), encoded by ACZ81_RS05480.
- NAD + 4 H+ + (3S)-3-Hydroxyadipyl-CoA <-> NADH + 3-Oxoadipyl-CoA in the cytosol_0. (S)-3-hydroxyacyl-CoA:NAD+ oxidoreductase (EC 1.1.1.157, 1.1.1.35), encoded by ACZ81_RS06160.
- O2 + L-Phenylalanine -> H2O + CO2 + 2-Phenylacetamide in the cytosol_0. L-Phenylalanine:oxygen 2-oxidoreductase (decarboxylating) (EC 1.11.1.21, 1.11.1.7, 1.13.12.9), encoded by ACZ81_RS16130.
- Acetyl-CoA + 5 H+ + Succinyl-CoA -> CoA + 3-Oxoadipyl-CoA in the cytosol_0. Succinyl-CoA:acetyl-CoA C-acyltransferase (EC 2.3.1.-, 2.3.1.16, 2.3.1.174), encoded by ACZ81_RS02645.
- 2-Oxoglutarate + L-Phenylalanine <-> L-Glutamate + Phenylpyruvate in the cytosol_0. L-Phenylalanine:2-oxoglutarate aminotransferase (EC 2.6.1.1, 2.6.1.5, 2.6.1.57), encoded by ACZ81_RS12715 or ACZ81_RS11065.
- O2 + Phenylpyruvate -> CO2 + 2-Hydroxyphenylacetate in the cytosol_0. Phenylpyruvate:oxygen oxidoreductase (hydroxylating,decarboxylating) (EC 1.13.11.27), encoded by ACZ81_RS07490.

Subsystem: Phenylalanine metabolism